Nitrogen metabolism in Escherichia coli DEC10A
Subsystem of AGORA2 Escherichia coli DEC10A, a genome-scale metabolic model of Escherichia coli DEC10A, version 2.01. It holds 7 reactions and 6 genes.

reaction | equation | compartment | EC | gene rule | PMID
CBMTHL: carbamate hydro-lyase | Cyanate + Water → Carbamate | cytosol | 4.2.1.104 | WP_000616241.1 or BD17_RS02320 | -
CBMTHL2: carbamate hydro-lyase | Carbamate + 2 proton ⇌ Carbon dioxide + Ammonium | cytosol | 4.2.1.104 | WP_000616241.1 or BD17_RS02320 | -
CYNTCNL: Cyanate C-N-lyase | Cyanate + proton + Bicarbonate ⇌ Carbamate + Carbon dioxide | cytosol | - | WP_000616241.1 or BD17_RS02320 | -
HAMNOR: NADH:hydroxylamine oxidoreductase | Water + Nicotinamide adenine dinucleotide + Ammonium ⇌ 2 proton + Hydroxylamine + Nicotinamide adenine dinucleotide - reduced | cytosol | - | WP_000458809.1 or BD17_RS05540 | -
NODOx: nitric oxide dioxygenase | Nicotinamide adenine dinucleotide - reduced + 2 Nitric oxide + 2 O2 → proton + Nicotinamide adenine dinucleotide + 2 Nitrate | cytosol | 1.14.12.17 | 868180.3.3442_88.peg | -
NODOy: nitric oxide dioxygenase | Nicotinamide adenine dinucleotide phosphate - reduced + 2 Nitric oxide + 2 O2 → proton + Nicotinamide adenine dinucleotide phosphate + 2 Nitrate | cytosol | 1.14.12.17 | 868180.3.3442_88.peg | -
UGLYCH: Ureidoglycolate hydrolase | Water + 2 proton + (-)-Ureidoglycolate → Carbon dioxide + glyoxylate + 2 Ammonium | cytosol | 3.5.3.19 | BD17_RS03150 | -

Genes: WP_000616241.1, BD17_RS02320, WP_000458809.1, BD17_RS05540, 868180.3.3442_88.peg, BD17_RS03150